One subsystem of Alistipes putredinis DSM 17216 (cgj-tang/MAMBO_MCMC_run), a genome-scale metabolic model of Alistipes putredinis DSM 17216: 15 reactions and 3 genes.
The model file names no subsystems; reactions are grouped by the subsystem or pathway that their identifiers have in BiGG, VMH, KEGG or MetaCyc, so a group may be only a fragment of its pathway.

- L-alanyl-L-aspartate + H2O ⇌ L-alanine + L-aspartate(1-) in the cytosol. Hydrolysis of L-alanyl-L-aspartate (EC 3.4.11.23), encoded by g.1522.peg.795 [g33] or g.1522.peg.740 [g34] or g.1522.peg.874 [g35].
- L-alanyl-L-glutamine + H2O ⇌ L-alanine + L-glutamine in the cytosol. Hydrolysis of L-alanyl-L-glutamine (EC 3.4.11.23), encoded by g.1522.peg.795 [g33] or g.1522.peg.740 [g34] or g.1522.peg.874 [g35].
- L-alanyl-L-glutamate + H2O ⇌ L-alanine + L-glutamate(1-) in the cytosol. Hydrolysis of L-alanyl-L-glutamate (EC 3.4.11.23), encoded by g.1522.peg.795 [g33] or g.1522.peg.740 [g34] or g.1522.peg.874 [g35].
- L-alanylglycine + H2O ⇌ L-alanine + Glycine in the cytosol. Hydrolysis of L-alanylglycine (EC 3.4.11.23), encoded by g.1522.peg.795 [g33] or g.1522.peg.740 [g34] or g.1522.peg.874 [g35].
- L-alanyl-L-histidine + H2O ⇌ L-alanine + L-histidine in the cytosol. Hydrolysis of L-alanyl-L-histidine (EC 3.4.11.23), encoded by g.1522.peg.795 [g33] or g.1522.peg.740 [g34] or g.1522.peg.874 [g35].
- L-alanyl-L-leucine + H2O ⇌ L-alanine + L-leucine in the cytosol. Hydrolysis of L-alanyl-L-leucine (EC 3.4.11.23), encoded by g.1522.peg.795 [g33] or g.1522.peg.740 [g34] or g.1522.peg.874 [g35].
- L-alanyl-L-threonine + H2O ⇌ L-alanine + L-threonine in the cytosol. Hydrolysis of L-alanyl-L-threonine (EC 3.4.11.23), encoded by g.1522.peg.795 [g33] or g.1522.peg.740 [g34] or g.1522.peg.874 [g35].
- H2O + L-methionyl-L-alanine ⇌ L-alanine + L-methionine in the cytosol. Hydrolysis of L-methionyl-L-alanine (EC 3.4.11.23), encoded by g.1522.peg.874 [g35] or g.1522.peg.795 [g33] or g.1522.peg.740 [g34].
- Glycyl-L-methionine + H2O ⇌ Glycine + L-methionine in the cytosol. Hydrolysis of Glycyl-L-methionine (EC 3.4.11.23), encoded by g.1522.peg.795 [g33] or g.1522.peg.740 [g34] or g.1522.peg.874 [g35].
- Glycyl-L-asparagine + H2O ⇌ L-asparagine + Glycine in the cytosol. Hydrolysis of Glycyl-L-asparagine (EC 3.4.11.23), encoded by g.1522.peg.795 [g33] or g.1522.peg.740 [g34] or g.1522.peg.874 [g35].
- Glycyl-L-aspartate + H2O ⇌ L-aspartate(1-) + Glycine in the cytosol. Hydrolysis of Glycyl-L-aspartate (EC 3.4.11.23), encoded by g.1522.peg.795 [g33] or g.1522.peg.740 [g34] or g.1522.peg.874 [g35].
- Glycyl-L-glutamine + H2O ⇌ L-glutamine + Glycine in the cytosol. Hydrolysis of Glycyl-L-glutamine (EC 3.4.11.23), encoded by g.1522.peg.795 [g33] or g.1522.peg.740 [g34] or g.1522.peg.874 [g35].
- Glycyl-L-glutamate + H2O ⇌ L-glutamate(1-) + Glycine in the cytosol. Hydrolysis of Glycyl-L-glutamate (EC 3.4.11.23), encoded by g.1522.peg.795 [g33] or g.1522.peg.740 [g34] or g.1522.peg.874 [g35].
- Glycyl-L-tyrosine + H2O ⇌ Glycine + L-tyrosine in the cytosol. Hydrolysis of Glycyl-L-tyrosine (EC 3.4.11.23), encoded by g.1522.peg.795 [g33] or g.1522.peg.740 [g34] or g.1522.peg.874 [g35].
- Gly-Cys + H2O → L-cysteine + Glycine in the cytosol. Gly-Cys aminopeptidase, encoded by g.1522.peg.795 [g33] or g.1522.peg.740 [g34] or g.1522.peg.874 [g35].

Subsystem: Peptide metabolism